D-Glutamine and D-glutamate metabolism in Gardnerella vaginalis
Subsystem of 2702.334 (emmamglass/bacterialvaginosis_interactions), a genome-scale metabolic model of Gardnerella vaginalis. It holds 3 reactions and 3 genes.
The model file names no subsystems; reactions are grouped by the subsystem or pathway that their identifiers have in BiGG, VMH, KEGG or MetaCyc, so a group may be only a fragment of its pathway.
Gene identifiers with a prefix, such as gva:HMPREF0424_0440, appear to be sequence matches in KEGG and can belong to other species.

1. Glutamate Racemase, EC 5.1.1.3
   L-Glutamate ⇌ D-Glutamate  (cytosol)
   Genes: gva:HMPREF0424_0440

2. UDP-N-acetylmuramoyl-L-alanine:D-glutamate ligase(ADP-forming), EC 6.3.2.9
   UDP-N-acetylmuramoyl-L-alanine + D-Glutamate + ATP → UDP-N-acetylmuramoyl-L-alanyl-D-glutamate + ADP + Phosphate + H+  (cytosol)
   Genes: gva:HMPREF0424_1103

3. UDP-N-acetylmuramate:L-alanine ligase (ADP-forming), EC 6.3.2.8
   ATP + L-Alanine + UDP-MurNAc → ADP + Phosphate + H+ + UDP-N-acetylmuramoyl-L-alanine  (cytosol)
   Genes: gva:HMPREF0424_1100